blankName (saracardoso/Metabolic_Models): Peptide metabolism (part 2 of 2)
Organism: Homo sapiens
242 reactions.

- 2 H2O + Leucyl-Tyrosyl-Tyrosine → leucine + 2 tyrosine in the cytosol. Metabolism (Formation/Degradation) of Leutyrtyr, no gene assigned. Closed in the default model.
- H2O + Leucyl-Valine → leucine + valine in the cytosol. Metabolism (Formation/Degradation) of LeuVal, no gene assigned. Closed in the default model.
- H+ + 2 H2O + Lysyl-Arginyl-Leucine → arginine + leucine + lysine in the cytosol. Metabolism (Formation/Degradation) of LysArgLeu, no gene assigned. Closed in the default model.
- 2 H2O + Lysyl-Cysteinyl-Histidine → cysteine + histidine + lysine in the cytosol. Metabolism (Formation/Degradation) of LysCysHis, no gene assigned. Closed in the default model.
- 2 H2O + Lysyl-Glutaminyl-Phenylalanine → glutamine + lysine + phenylalanine in the cytosol. Metabolism (Formation/Degradation) of LysGlnPhe, no gene assigned. Closed in the default model.
- 2 H2O + Lysyl-Lysyl-Lysine → 3 lysine in the cytosol. Metabolism (Formation/Degradation) of LysLysLys, no gene assigned. Closed in the default model.
- 2 H2O + Lysyl-Phenylalanyl-Isoleucine → isoleucine + lysine + phenylalanine in the cytosol. Metabolism (Formation/Degradation) of LysPheIle, no gene assigned. Closed in the default model.
- 2 H2O + Lysyl-Tryptophanyl-Arginine → arginine + lysine + tryptophan in the cytosol. Metabolism (Formation/Degradation) of LysTrpArg, no gene assigned. Closed in the default model.
- 2 H2O + Lysyl-Tyrosyl-Isoleucine → isoleucine + lysine + tyrosine in the cytosol. Metabolism (Formation/Degradation) of LystyrIle, no gene assigned. Closed in the default model.
- 2 H2O + Lysyl-Valyl-Phenylalanine → lysine + phenylalanine + valine in the cytosol. Metabolism (Formation/Degradation) of LysValPhe, no gene assigned. Closed in the default model.
- 2 H2O + Lysyl-Valyl-Tryptophan → lysine + tryptophan + valine in the cytosol. Metabolism (Formation/Degradation) of LysValTrp, no gene assigned. Closed in the default model.
- 2 H2O + Methionyl-Arginyl-Leucine → arginine + leucine + methionine in the cytosol. Metabolism (Formation/Degradation) of MetArgLeu, no gene assigned. Closed in the default model.
- 2 H2O + Methionyl-Asparaginyl-Tyrosine → asparagine + methionine + tyrosine in the cytosol. Metabolism (Formation/Degradation) of MetAsntyr, no gene assigned. Closed in the default model.
- 2 H2O + Methionyl-Glutaminyl-Tyrosine → glutamine + methionine + tyrosine in the cytosol. Metabolism (Formation/Degradation) of MetGlntyr, no gene assigned. Closed in the default model.
- 2 H2O + Methionyl-Glycyl-Arginine → arginine + glycine + methionine in the cytosol. Metabolism (Formation/Degradation) of MetGlyArg, no gene assigned. Closed in the default model.
- 2 H2O + Methionyl-Histidyl-Lysine → histidine + lysine + methionine in the cytosol. Metabolism (Formation/Degradation) of MetHisLys, no gene assigned. Closed in the default model.
- 2 H2O + Methionyl-Methionyl-Isoleucine → isoleucine + 2 methionine in the cytosol. Metabolism (Formation/Degradation) of MetMetIle, no gene assigned. Closed in the default model.
- 2 H2O + Methionyl-Phenylalanyl-Arginine → arginine + methionine + phenylalanine in the cytosol. Metabolism (Formation/Degradation) of MetPheArg, no gene assigned. Closed in the default model.
- 2 H2O + Methionyl-Tryptophanyl-Phenylalanine → methionine + phenylalanine + tryptophan in the cytosol. Metabolism (Formation/Degradation) of MetTrpPhe, no gene assigned. Closed in the default model.
- 2 H2O + Phenylalanyl-Asparaginyl-Methionine → asparagine + methionine + phenylalanine in the cytosol. Metabolism (Formation/Degradation) of PheAsnMet, no gene assigned. Closed in the default model.
- H2O + Phenylalanyl-Aspartate → aspartate + phenylalanine in the cytosol. Metabolism (Formation/Degradation) of PheAsp, no gene assigned. Closed in the default model.
- 2 H2O + Phenylalanyl-Glutaminyl-Phenylalanine → glutamine + 2 phenylalanine in the cytosol. Metabolism (Formation/Degradation) of PheGlnPhe, no gene assigned. Closed in the default model.
- H2O + Phenylalanyl-Leucine → leucine + phenylalanine in the cytosol. Metabolism (Formation/Degradation) of PheLeu, no gene assigned. Closed in the default model.
- 2 H2O + Phenylalanyl-Leucyl-Aspartate → aspartate + leucine + phenylalanine in the cytosol. Metabolism (Formation/Degradation) of PheLeuAsp, no gene assigned. Closed in the default model.
- 2 H2O + Phenylalanyl-Leucyl-Histidine → histidine + leucine + phenylalanine in the cytosol. Metabolism (Formation/Degradation) of PheLeuHis, no gene assigned. Closed in the default model.
- 2 H2O + Phenylalanyl-Lysyl-Alanine → alanine + lysine + phenylalanine in the cytosol. Metabolism (Formation/Degradation) of PheLysAla, no gene assigned. Closed in the default model.
- 2 H2O + Phenylalanyl-Lysyl-Proline → lysine + phenylalanine + proline in the cytosol. Metabolism (Formation/Degradation) of PheLysPro, no gene assigned. Closed in the default model.
- H2O + Phenylalanyl-Phenylalanine → 2 phenylalanine in the cytosol. Metabolism (Formation/Degradation) of PhePhe, no gene assigned. Closed in the default model.
- 2 H2O + Phenylalanyl-Phenylalaninyl-Asparagine → asparagine + 2 phenylalanine in the cytosol. Metabolism (Formation/Degradation) of PhePheAsn, no gene assigned. Closed in the default model.
- 2 H2O + Phenylalanyl-Phenylalaninyl-Threonine → 2 phenylalanine + threonine in the cytosol. Metabolism (Formation/Degradation) of PhePheThr, no gene assigned. Closed in the default model.
- 2 H2O + Phenylalanyl-Prolyl-Arginine → arginine + phenylalanine + proline in the cytosol. Metabolism (Formation/Degradation) of PheProArg, no gene assigned. Closed in the default model.
- 2 H2O + Phenylalanyl-Seryl-Tryptophan → phenylalanine + serine + tryptophan in the cytosol. Metabolism (Formation/Degradation) of PheSerTrp, no gene assigned. Closed in the default model.
- 2 H2O + Phenylalanyl-Threonyl-Lysine → lysine + phenylalanine + threonine in the cytosol. Metabolism (Formation/Degradation) of PheThrLys, no gene assigned. Closed in the default model.
- 2 H2O + Phenylalanyl-Tryptophanyl-Leucine → leucine + phenylalanine + tryptophan in the cytosol. Metabolism (Formation/Degradation) of PheTrpLeu, no gene assigned. Closed in the default model.
- H2O + Phenylalanyl-Tyrosine → phenylalanine + tyrosine in the cytosol. Metabolism (Formation/Degradation) of Phetyr, no gene assigned. Closed in the default model.
- 2 H2O + Phenylalanyl-Tyrosinyl-Glutamine → glutamine + phenylalanine + tyrosine in the cytosol. Metabolism (Formation/Degradation) of PhetyrGln, no gene assigned. Closed in the default model.
- 2 H2O + Phenylalanyl-Tyrosinyl-Lysine → lysine + phenylalanine + tyrosine in the cytosol. Metabolism (Formation/Degradation) of PhetyrLys, no gene assigned. Closed in the default model.
- 2 H2O + Prolyl-Arginyl-Aspartate → arginine + aspartate + proline in the cytosol. Metabolism (Formation/Degradation) of ProArgAsp, no gene assigned. Closed in the default model.
- 2 H2O + Prolyl-Arginyl-Cysteine → arginine + cysteine + proline in the cytosol. Metabolism (Formation/Degradation) of ProArgCys, no gene assigned. Closed in the default model.
- 2 H2O + Prolyl-Asparaginyl-Cysteine → asparagine + cysteine + proline in the cytosol. Metabolism (Formation/Degradation) of ProAsnCys, no gene assigned. Closed in the default model.
- H2O + Prolyl-Cysteine → cysteine + proline in the cytosol. Metabolism (Formation/Degradation) of ProCys, no gene assigned. Closed in the default model.
- 2 H2O + Prolyl-Glutaminyl-Proline → glutamine + 2 proline in the cytosol. Metabolism (Formation/Degradation) of ProGlnPro, no gene assigned. Closed in the default model.
- 2 H2O + Prolyl-Glutamatsyl-Lysine → glutamate + lysine + proline in the cytosol. Metabolism (Formation/Degradation) of ProGluLys, no gene assigned. Closed in the default model.
- H2O + Prolyl-Histidine → histidine + proline in the cytosol. Metabolism (Formation/Degradation) of ProHis, no gene assigned. Closed in the default model.
- 2 H2O + Prolyl-Leucyl-Arginine → arginine + leucine + proline in the cytosol. Metabolism (Formation/Degradation) of ProLeuArg, no gene assigned. Closed in the default model.
- 2 H2O + Prolyl-Lysyl-Proline → lysine + 2 proline in the cytosol. Metabolism (Formation/Degradation) of ProLysPro, no gene assigned. Closed in the default model.
- H2O + Prolyl-Phenylalanine → phenylalanine + proline in the cytosol. Metabolism (Formation/Degradation) of ProPhe, no gene assigned. Closed in the default model.
- 2 H2O + Prolyl-Prolyl-Arginine → arginine + 2 proline in the cytosol. Metabolism (Formation/Degradation) of ProProArg, no gene assigned. Closed in the default model.
- 2 H2O + Prolyl-Prolyl-Proline → 3 proline in the cytosol. Metabolism (Formation/Degradation) of ProProPro, no gene assigned. Closed in the default model.
- 2 H2O + Prolyl-Tryptophanyl-Lysine → lysine + proline + tryptophan in the cytosol. Metabolism (Formation/Degradation) of ProTrpLys, no gene assigned. Closed in the default model.
- 2 H2O + Prolyl-Tryptophanyl-Threonine → proline + threonine + tryptophan in the cytosol. Metabolism (Formation/Degradation) of ProTrpThr, no gene assigned. Closed in the default model.
- 2 H2O + Prolyl-Valyl-Glutamine → glutamine + proline + valine in the cytosol. Metabolism (Formation/Degradation) of ProValGln, no gene assigned. Closed in the default model.
- 2 H2O + Seryl-Arginyl-Alanine → alanine + arginine + serine in the cytosol. Metabolism (Formation/Degradation) of SerArgAla, no gene assigned. Closed in the default model.
- 2 H2O + Seryl-Arginyl-Tryptophan → arginine + serine + tryptophan in the cytosol. Metabolism (Formation/Degradation) of SerArgTrp, no gene assigned. Closed in the default model.
- 2 H2O + Seryl-Cysteinyl-Arginine → arginine + cysteine + serine in the cytosol. Metabolism (Formation/Degradation) of SerCysArg, no gene assigned. Closed in the default model.
- 2 H2O + Seryl-Glycyl-Glutamate → glutamate + glycine + serine in the cytosol. Metabolism (Formation/Degradation) of SerGlyGlu, no gene assigned. Closed in the default model.
- 2 H2O + Seryl-Lysyl-Histidine → histidine + lysine + serine in the cytosol. Metabolism (Formation/Degradation) of SerLysHis, no gene assigned. Closed in the default model.
- 2 H2O + Seryl-Phenylalanyl-Lysine → lysine + phenylalanine + serine in the cytosol. Metabolism (Formation/Degradation) of SerPheLys, no gene assigned. Closed in the default model.
- 2 H2O + Seryl-Tryptophanyl-Histidine → histidine + serine + tryptophan in the cytosol. Metabolism (Formation/Degradation) of SerTrpHis, no gene assigned. Closed in the default model.
- 2 H2O + Threonyl-Arginyl-Tyrosine → arginine + threonine + tyrosine in the cytosol. Metabolism (Formation/Degradation) of ThrArgtyr, no gene assigned. Closed in the default model.
- 2 H2O + Threonyl-Asparaginyl-Tyrosine → asparagine + threonine + tyrosine in the cytosol. Metabolism (Formation/Degradation) of ThrAsntyr, no gene assigned. Closed in the default model.
- 2 H2O + Threonyl-Glutaminyl-Glutamate → glutamate + glutamine + threonine in the cytosol. Metabolism (Formation/Degradation) of ThrGlnGlu, no gene assigned. Closed in the default model.
- 2 H2O + Threonyl-Glutaminyl-Tyrosine → glutamine + threonine + tyrosine in the cytosol. Metabolism (Formation/Degradation) of ThrGlntyr, no gene assigned. Closed in the default model.
- 2 H2O + Threonyl-Histidinyl-Histidine → 2 histidine + threonine in the cytosol. Metabolism (Formation/Degradation) of ThrHisHis, no gene assigned. Closed in the default model.
- 2 H2O + Threonyl-Isoleucyl-Arginine → arginine + isoleucine + threonine in the cytosol. Metabolism (Formation/Degradation) of ThrIleArg, no gene assigned. Closed in the default model.
- 2 H2O + Threonyl-Methionyl-Arginine → arginine + methionine + threonine in the cytosol. Metabolism (Formation/Degradation) of ThrMetArg, no gene assigned. Closed in the default model.
- 2 H2O + Threonyl-Phenylalanyl-Arginine → arginine + phenylalanine + threonine in the cytosol. Metabolism (Formation/Degradation) of ThrPheArg, no gene assigned. Closed in the default model.
- 2 H2O + Threonyl-Seryl-Arginine → arginine + serine + threonine in the cytosol. Metabolism (Formation/Degradation) of ThrSerArg, no gene assigned. Closed in the default model.
- 2 H2O + Threonyl-Threonyl-Arginine → arginine + 2 threonine in the cytosol. Metabolism (Formation/Degradation) of ThrThrArg, no gene assigned. Closed in the default model.
- 2 H2O + Threonyl-Tyrosyl-Methionine → methionine + threonine + tyrosine in the cytosol. Metabolism (Formation/Degradation) of ThrtyrMet, no gene assigned. Closed in the default model.
- 2 H2O + Tryptophanyl-Alanyl-Proline → alanine + proline + tryptophan in the cytosol. Metabolism (Formation/Degradation) of TrpAlaPro, no gene assigned. Closed in the default model.
- 2 H2O + Tryptophanyl-Arginyl-Alanine → alanine + arginine + tryptophan in the cytosol. Metabolism (Formation/Degradation) of TrpArgAla, no gene assigned. Closed in the default model.
- 2 H2O + Tryptophanyl-Glutaminyl-Glutamine → 2 glutamine + tryptophan in the cytosol. Metabolism (Formation/Degradation) of TrpGlnGln, no gene assigned. Closed in the default model.
- 2 H2O + Tryptophanyl-Glutamyl-Glycine → glutamate + glycine + tryptophan in the cytosol. Metabolism (Formation/Degradation) of TrpGluGly, no gene assigned. Closed in the default model.
- 2 H2O + Tryptophanyl-Glutamyl-Leucine → glutamate + leucine + tryptophan in the cytosol. Metabolism (Formation/Degradation) of TrpGluLeu, no gene assigned. Closed in the default model.
- 2 H2O + Tryptophanyl-Glutamyl-Proline → glutamate + proline + tryptophan in the cytosol. Metabolism (Formation/Degradation) of TrpGluPro, no gene assigned. Closed in the default model.
- 2 H2O + Tryptophanyl-Glutamyl-Tyrosine → glutamate + tryptophan + tyrosine in the cytosol. Metabolism (Formation/Degradation) of TrpGlutyr, no gene assigned. Closed in the default model.
- 2 H2O + Tryptophanyl-Glycyl-Valine → glycine + tryptophan + valine in the cytosol. Metabolism (Formation/Degradation) of TrpGlyVal, no gene assigned. Closed in the default model.
- 2 H2O + Tryptophanyl-Histidyl-Methionine → histidine + methionine + tryptophan in the cytosol. Metabolism (Formation/Degradation) of TrpHisMet, no gene assigned. Closed in the default model.
- 2 H2O + Tryptophanyl-Isoleucyl-Lysine → isoleucine + lysine + tryptophan in the cytosol. Metabolism (Formation/Degradation) of TrpIleLys, no gene assigned. Closed in the default model.
- 2 H2O + Tryptophanyl-Isoleucyl-Tryptophan → isoleucine + 2 tryptophan in the cytosol. Metabolism (Formation/Degradation) of TrpIleTrp, no gene assigned. Closed in the default model.
- 2 H2O + Tryptophanyl-Leucyl-Valine → leucine + tryptophan + valine in the cytosol. Metabolism (Formation/Degradation) of TrpLeuVal, no gene assigned. Closed in the default model.
- H2O + Tryptophanyl-Lysine → lysine + tryptophan in the cytosol. Metabolism (Formation/Degradation) of TrpLys, no gene assigned. Closed in the default model.
- 2 H2O + Tryptophanyl-Methionyl-Arginine → arginine + methionine + tryptophan in the cytosol. Metabolism (Formation/Degradation) of TrpMetArg, no gene assigned. Closed in the default model.
- 2 H2O + Tryptophanyl-Methionyl-Valine → methionine + tryptophan + valine in the cytosol. Metabolism (Formation/Degradation) of TrpMetVal, no gene assigned. Closed in the default model.
- H2O + Tryptophanyl-Phenylalanine → phenylalanine + tryptophan in the cytosol. Metabolism (Formation/Degradation) of TrpPhe, no gene assigned. Closed in the default model.
- 2 H2O + Tryptophanyl-Prolyl-Leucine → leucine + proline + tryptophan in the cytosol. Metabolism (Formation/Degradation) of TrpProLeu, no gene assigned. Closed in the default model.
- 2 H2O + Tryptophanyl-Prolyl-Valine → proline + tryptophan + valine in the cytosol. Metabolism (Formation/Degradation) of TrpProVal, no gene assigned. Closed in the default model.
- 2 H2O + Tryptophanyl-Seryl-Tyrosine → serine + tryptophan + tyrosine in the cytosol. Metabolism (Formation/Degradation) of TrpSertyr, no gene assigned. Closed in the default model.
- 2 H2O + Tryptophanyl-Threonyl-Glutamate → glutamate + threonine + tryptophan in the cytosol. Metabolism (Formation/Degradation) of TrpThrGlu, no gene assigned. Closed in the default model.
- 2 H2O + Tryptophanyl-Threonyl-Isoleucine → isoleucine + threonine + tryptophan in the cytosol. Metabolism (Formation/Degradation) of TrpThrIle, no gene assigned. Closed in the default model.
- 2 H2O + Tryptophanyl-Threonyl-Tyrosine → threonine + tryptophan + tyrosine in the cytosol. Metabolism (Formation/Degradation) of TrpThrtyr, no gene assigned. Closed in the default model.
- 2 H2O + Tryptophanyl-Tyrosyl-Glutamine → glutamine + tryptophan + tyrosine in the cytosol. Metabolism (Formation/Degradation) of TrptyrGln, no gene assigned. Closed in the default model.
- 2 H2O + Tryptophanyl-Tyrosyl-Tyrosine → tryptophan + 2 tyrosine in the cytosol. Metabolism (Formation/Degradation) of Trptyrtyr, no gene assigned. Closed in the default model.
- 2 H2O + Tryptophanyl-Valyl-Aspartate → aspartate + tryptophan + valine in the cytosol. Metabolism (Formation/Degradation) of TrpValAsp, no gene assigned. Closed in the default model.
- H2O + Tyrosyl-Alanine → alanine + tyrosine in the cytosol. Metabolism (Formation/Degradation) of TyrAla, no gene assigned. Closed in the default model.
- 2 H2O + Tyrosyl-Alaninyl-Phenylalanine → alanine + phenylalanine + tyrosine in the cytosol. Metabolism (Formation/Degradation) of TyrAlaPhe, no gene assigned. Closed in the default model.
- 2 H2O + Tyrosyl-Arginyl-Glutamate → arginine + glutamate + tyrosine in the cytosol. Metabolism (Formation/Degradation) of TyrArgGlu, no gene assigned. Closed in the default model.
- 2 H2O + Tyrosyl-Arginyl-Serine → arginine + serine + tyrosine in the cytosol. Metabolism (Formation/Degradation) of TyrArgSer, no gene assigned. Closed in the default model.
- 2 H2O + Tyrosyl-Aspartyl-Arginine → arginine + aspartate + tyrosine in the cytosol. Metabolism (Formation/Degradation) of TyrAspArg, no gene assigned. Closed in the default model.
- 2 H2O + Tyrosyl-Cysteinyl-Glycine → cysteine + glycine + tyrosine in the cytosol. Metabolism (Formation/Degradation) of TyrCysGly, no gene assigned. Closed in the default model.
- 2 H2O + Tyrosyl-Cysteinyl-Threonine → cysteine + threonine + tyrosine in the cytosol. Metabolism (Formation/Degradation) of TyrCysThr, no gene assigned. Closed in the default model.
- H2O + Tyrosyl-Glutamate → glutamate + tyrosine in the cytosol. Metabolism (Formation/Degradation) of TyrGlu, no gene assigned. Closed in the default model.
- 2 H2O + Tyrosyl-Leucyl-Arginine → arginine + leucine + tyrosine in the cytosol. Metabolism (Formation/Degradation) of TyrLeuArg, no gene assigned. Closed in the default model.
- 2 H2O + Tyrosyl-Phenylalanyl-Tyrosine → phenylalanine + 2 tyrosine in the cytosol. Metabolism (Formation/Degradation) of TyrPhetyr, no gene assigned. Closed in the default model.
- H2O + Tyrosyl-Threonine → threonine + tyrosine in the cytosol. Metabolism (Formation/Degradation) of TyrThr, no gene assigned. Closed in the default model.
- 2 H2O + Tyrosyl-Tryptophanyl-Phenylalanine → phenylalanine + tryptophan + tyrosine in the cytosol. Metabolism (Formation/Degradation) of TyrTrpPhe, no gene assigned. Closed in the default model.
- H2O + Tyrosyl-Tyrosine → 2 tyrosine in the cytosol. Metabolism (Formation/Degradation) of Tyrtyr, no gene assigned. Closed in the default model.
- 2 H2O + Tyrosyl-Valyl-Methionine → methionine + tyrosine + valine in the cytosol. Metabolism (Formation/Degradation) of TyrValMet, no gene assigned. Closed in the default model.
- 2 H2O + Valyl-Arginyl-Glycine → arginine + glycine + valine in the cytosol. Metabolism (Formation/Degradation) of ValArgGly, no gene assigned. Closed in the default model.
- 2 H2O + Valyl-Histidyl-Asparagine → asparagine + histidine + valine in the cytosol. Metabolism (Formation/Degradation) of ValHisAsn, no gene assigned. Closed in the default model.
- 2 H2O + Valyl-Leucyl-Phenylalanine → leucine + phenylalanine + valine in the cytosol. Metabolism (Formation/Degradation) of ValLeuPhe, no gene assigned. Closed in the default model.
- 2 H2O + Valyl-Lysyl-Tyrosine → lysine + tyrosine + valine in the cytosol. Metabolism (Formation/Degradation) of ValLystyr, no gene assigned. Closed in the default model.
- 2 H2O + Valyl-Phenylalanyl-Arginine → arginine + phenylalanine + valine in the cytosol. Metabolism (Formation/Degradation) of ValPheArg, no gene assigned. Closed in the default model.
- 2 H2O + Valyl-Prolyl-Tryptophan → proline + tryptophan + valine in the cytosol. Metabolism (Formation/Degradation) of ValProTrp, no gene assigned. Closed in the default model.
- 2 H2O + Valyl-Seryl-Arginine → arginine + serine + valine in the cytosol. Metabolism (Formation/Degradation) of ValSerArg, no gene assigned. Closed in the default model.
- 2 H2O + Valyl-Tryptophanyl-Phenylalanine → phenylalanine + tryptophan + valine in the cytosol. Metabolism (Formation/Degradation) of ValTrpPhe, no gene assigned. Closed in the default model.
- 2 H2O + Valyl-Tryptophanyl-Valine → tryptophan + 2 valine in the cytosol. Metabolism (Formation/Degradation) of ValTrpVal, no gene assigned. Closed in the default model.
- H2O + Valyl-Valine → 2 valine in the cytosol. Metabolism (Formation/Degradation) of ValVal, no gene assigned. Closed in the default model.
- 2 H2O + Tryptophanyl-Glycyl-Aspartate → aspartate + glycine + tryptophan in the cytosol. Metabolism (Formation/Degradation) of TrpGlyAsp, no gene assigned. Closed in the default model.